A KEGG organism pathway
Organism: Micropruina glycogenica (Prokaryotes > Bacteria > Actinomycetota > Micropruina)
Genes are placed on KEGG's reference pathway by orthology. The organism may not use every step.

## Reaction sequence 1
Step 1: ADP => dADP. dADP + Thioredoxin disulfide + H2O <=> Thioredoxin + ADP (R02017, EC 1.17.4.1). Catalysed by ribonucleoside-diphosphate reductase alpha chain: nrdJ (MPLG2_1608), nrdE (MPLG2_3520); ribonucleoside-diphosphate reductase beta chain: nrdF (MPLG2_3519).
Step 2: dADP <=> dATP. ATP + dADP <=> ADP + dATP (R01137, EC 2.7.4.6). Catalysed by nucleoside-diphosphate kinase: ndk (MPLG2_0586).
Step 3: New starting compound: GDP => dGDP. dGDP + Thioredoxin disulfide + H2O <=> GDP + Thioredoxin (R02019, EC 1.17.4.1). Catalysed by ribonucleoside-diphosphate reductase alpha chain: nrdJ, nrdE; ribonucleoside-diphosphate reductase beta chain: nrdF.
Step 4: dGDP <=> dGTP. ATP + dGDP <=> ADP + dGTP (R01857, EC 2.7.4.6). Catalysed by nucleoside-diphosphate kinase: ndk.
Step 5: New starting compound: CDP => dCDP. dCDP + Thioredoxin disulfide + H2O <=> Thioredoxin + CDP (R02024, EC 1.17.4.1). Catalysed by ribonucleoside-diphosphate reductase alpha chain: nrdJ, nrdE; ribonucleoside-diphosphate reductase beta chain: nrdF.
Step 6: dCDP <=> dCTP. ATP + dCDP <=> ADP + dCTP (R02326, EC 2.7.4.6). Catalysed by nucleoside-diphosphate kinase: ndk.
Step 7: New starting compound: UDP <=> dUDP. dUDP + Thioredoxin disulfide + H2O <=> Thioredoxin + UDP (R02018, EC 1.17.4.1). Catalysed by ribonucleoside-diphosphate reductase alpha chain: nrdJ, nrdE; ribonucleoside-diphosphate reductase beta chain: nrdF.
Step 8: dUDP <=> dUTP. ATP + dUDP <=> ADP + dUTP (R02331, EC 2.7.4.6). Catalysed by nucleoside-diphosphate kinase: ndk.

## Reaction sequence 2
Step 1: UDP <=> dUDP. Reaction R02018 (nrdJ, nrdE, nrdF), as in step 7 of reaction sequence 1.
Step 2: dUDP <=> dUTP. Reaction R02331 (ndk), as in step 8 of reaction sequence 1.
Step 3: dUTP => dUMP. dUTP + H2O <=> dUMP + Diphosphate (R02100, EC 3.6.1.23). Catalysed by dUTP diphosphatase: dut (MPLG2_1561).
Step 4: dUMP => dTMP. dUMP + 5,10-Methylenetetrahydrofolate <=> Dihydrofolate + dTMP (R02101, EC 2.1.1.45). Catalysed by thymidylate synthase: thyB (MPLG2_0440), MPLG2_1375.
Step 5: dTMP => dTDP. ATP + dTMP <=> ADP + dTDP (R02094, EC 2.7.4.9). Catalysed by dTMP kinase: tmk (MPLG2_3498).
Step 6: dTDP <=> dTTP. ATP + dTDP <=> ADP + dTTP (R02093, EC 2.7.4.6). Catalysed by nucleoside-diphosphate kinase: ndk.

## Reaction sequence 3
Step 1: IMP => Xanthosine 5'-phosphate. IMP + NAD+ + H2O <=> Xanthosine 5'-phosphate + NADH + H+ (R01130, EC 1.1.1.205). Catalysed by IMP dehydrogenase: MPLG2_2298, guaB (MPLG2_2299).
Step 2: Xanthosine 5'-phosphate => GMP. ATP + Xanthosine 5'-phosphate + Ammonia <=> AMP + Diphosphate + GMP (R01230, EC 6.3.5.2). Catalysed by GMP synthase (glutamine-hydrolysing): MPLG2_1123, guaA (MPLG2_2287), MPLG2_3288. Alternatively: ATP + Xanthosine 5'-phosphate + L-Glutamine + H2O <=> AMP + Diphosphate + GMP + L-Glutamate (R01231, EC 6.3.5.2). Catalysed by GMP synthase (glutamine-hydrolysing): MPLG2_1123, guaA, MPLG2_3288.
Step 3: GMP <=> GDP. ATP + GMP <=> ADP + GDP (R00332, EC 2.7.4.8). Catalysed by guanylate kinase: gmk (MPLG2_1436).
Step 4: GDP <=> GTP. ATP + GDP <=> ADP + GTP (R00330, EC 2.7.4.6). Catalysed by nucleoside-diphosphate kinase: ndk.

## Reaction sequence 4
Step 1: UMP <=> UDP. ATP + UMP <=> ADP + UDP (R00158, EC 2.7.4.22). Catalysed by uridylate kinase: pyrH (MPLG2_1994).
Step 2: UDP <=> UTP. ATP + UDP <=> ADP + UTP (R00156, EC 2.7.4.6). Catalysed by nucleoside-diphosphate kinase: ndk.
Step 3: UTP => CTP. ATP + UTP + Ammonia <=> ADP + Orthophosphate + CTP (R00571, EC 6.3.4.2). Catalysed by CTP synthase: pyrG (MPLG2_1751). Alternatively: ATP + UTP + L-Glutamine + H2O <=> ADP + Orthophosphate + CTP + L-Glutamate (R00573, EC 6.3.4.2). Catalysed by CTP synthase: pyrG.
Step 4: CTP <=> CDP. ATP + CDP <=> ADP + CTP (R00570, EC 2.7.4.6). Catalysed by nucleoside-diphosphate kinase: ndk.

## Reaction sequence 5
Step 1: IMP => N6-(1,2-Dicarboxyethyl)-AMP. GTP + IMP + L-Aspartate <=> GDP + Orthophosphate + N6-(1,2-Dicarboxyethyl)-AMP (R01135, EC 6.3.4.4). Catalysed by adenylosuccinate synthase: purA (MPLG2_0174).
Step 2: N6-(1,2-Dicarboxyethyl)-AMP => AMP. N6-(1,2-Dicarboxyethyl)-AMP <=> Fumarate + AMP (R01083, EC 4.3.2.2). Catalysed by adenylosuccinate lyase: MPLG2_0181.
Step 3: AMP <=> ADP. ATP + AMP <=> 2 ADP (R00127, EC 2.7.4.3). Catalysed by adenylate kinase: adk (MPLG2_2130).
Step 4: ADP <=> ATP. ATP + NDP <=> ADP + Nucleoside triphosphate (R00331, EC 2.7.4.6). Catalysed by nucleoside-diphosphate kinase: ndk.

## Reaction sequence 6 (genes listed for only part of it)
Step 1: AMP => IMP. Reaction R00181. No gene is listed for this step.
Step 2: IMP => Inosine. IMP + H2O <=> Inosine + Orthophosphate (R01126, EC 3.1.3.5). Catalysed by 5'-nucleotidase: MPLG2_2949; 5'-nucleotidase: hdpA (MPLG2_1783).
Step 3: From the substrate of step 1: AMP => Adenosine. AMP + H2O <=> Adenosine + Orthophosphate (R00183, EC 3.1.3.5). Catalysed by 5'-nucleotidase: MPLG2_2949; 5'-nucleotidase: hdpA.
Step 4: Adenosine => Inosine. Adenosine + H2O <=> Inosine + Ammonia (R01560, EC 3.5.4.4). Catalysed by adenosine deaminase: MPLG2_3397; purine-nucleoside/S-methyl-5'-thioadenosine phosphorylase / adenosine deaminase: MPLG2_2095.
Step 5: Inosine <=> Hypoxanthine. Inosine + Orthophosphate <=> Hypoxanthine + alpha-D-Ribose 1-phosphate (R01863, EC 2.4.2.1). Catalysed by purine-nucleoside phosphorylase: punA (MPLG2_2224); purine-nucleoside/S-methyl-5'-thioadenosine phosphorylase / adenosine deaminase: MPLG2_2095.
Step 6: Hypoxanthine => Xanthine. Reaction R01768 or R01769. No gene is listed for this step.
Step 7: Xanthine => Urate. Reaction R02103 or R02107. No gene is listed for this step.

## Reaction sequence 7 (genes listed for only part of it)
Step 1: GMP => Guanosine. GMP + H2O <=> Guanosine + Orthophosphate (R01227, EC 3.1.3.5). Catalysed by 5'-nucleotidase: MPLG2_2949; 5'-nucleotidase: hdpA.
Step 2: Guanosine <=> Guanine. Guanosine + Orthophosphate <=> Guanine + alpha-D-Ribose 1-phosphate (R02147, EC 2.4.2.1). Catalysed by purine-nucleoside phosphorylase: punA; purine-nucleoside/S-methyl-5'-thioadenosine phosphorylase / adenosine deaminase: MPLG2_2095.
Step 3: Guanine => Xanthine. Reaction R01676. No gene is listed for this step.
Step 4: Xanthine => Urate. Reaction R02103 or R02107. No gene is listed for this step.

## Further reactions
* Adenine <=> AMP. AMP + Diphosphate <=> Adenine + 5-Phospho-alpha-D-ribose 1-diphosphate (R00190, EC 2.4.2.7). Catalysed by adenine phosphoribosyltransferase: apt (MPLG2_1477).
* Hypoxanthine => IMP. IMP + Diphosphate <=> Hypoxanthine + 5-Phospho-alpha-D-ribose 1-diphosphate (R01132, EC 2.4.2.8). Catalysed by hypoxanthine phosphoribosyltransferase: hprT (MPLG2_3656).
* GMP => IMP. IMP + Ammonia + NADP+ <=> GMP + NADPH + H+ (R01134, EC 1.7.1.7). Catalysed by GMP reductase: guaB (MPLG2_2447).
* dGTP => Deoxyguanosine. dGTP + H2O <=> Deoxyguanosine + Triphosphate (R01856, EC 3.1.5.1). Catalysed by dGTPase: MPLG2_0796.
* dGMP => Deoxyguanosine. dGMP + H2O <=> Deoxyguanosine + Orthophosphate (R01968, EC 3.1.3.5). Catalysed by 5'-nucleotidase: MPLG2_2949; 5'-nucleotidase: hdpA.
* Deoxyguanosine <=> Guanine. Deoxyguanosine + Orthophosphate <=> Guanine + 2-Deoxy-D-ribose 1-phosphate (R01969, EC 2.4.2.1). Catalysed by purine-nucleoside phosphorylase: punA.
* Guanine => GMP. GMP + Diphosphate <=> Guanine + 5-Phospho-alpha-D-ribose 1-diphosphate (R01229, EC 2.4.2.8). Catalysed by hypoxanthine phosphoribosyltransferase: hprT.
* dGMP <=> dGDP. ATP + dGMP <=> ADP + dGDP (R02090, EC 2.7.4.8). Catalysed by guanylate kinase: gmk.
* Uracil => UMP. UMP + Diphosphate <=> Uracil + 5-Phospho-alpha-D-ribose 1-diphosphate (R00966, EC 2.4.2.9). Catalysed by uracil phosphoribosyltransferase: upp (MPLG2_3346); pyrimidine operon attenuation protein / uracil phosphoribosyltransferase: pyrR (MPLG2_0530).
* UMP => Uridine. UMP + H2O <=> Uridine + Orthophosphate (R00963, EC 3.1.3.5). Catalysed by 5'-nucleotidase: MPLG2_2949; 5'-nucleotidase: hdpA.
* Uridine => UMP. ATP + Uridine <=> ADP + UMP (R00964, EC 2.7.1.48). Catalysed by uridine kinase: MPLG2_0588, MPLG2_2227.
* Uridine => UMP. GTP + Uridine <=> GDP + UMP (R00968, EC 2.7.1.48). Catalysed by uridine kinase: MPLG2_0588, MPLG2_2227.
* CMP => Cytidine. CMP + H2O <=> Cytidine + Orthophosphate (R00511, EC 3.1.3.5). Catalysed by 5'-nucleotidase: MPLG2_2949; 5'-nucleotidase: hdpA.
* Cytidine => CMP. ATP + Cytidine <=> ADP + CMP (R00513, EC 2.7.1.48). Catalysed by uridine kinase: MPLG2_0588, MPLG2_2227.
* CMP <=> CDP. ATP + CMP <=> ADP + CDP (R00512, EC 2.7.4.25). Catalysed by CMP/dCMP kinase: cmk (MPLG2_1397).
* Cytidine => CMP. GTP + Cytidine <=> GDP + CMP (R00517, EC 2.7.1.48). Catalysed by uridine kinase: MPLG2_0588, MPLG2_2227.
* Cytidine => Uridine. Cytidine + H2O <=> Uridine + Ammonia (R01878, EC 3.5.4.5). Catalysed by cytidine deaminase: cdd (MPLG2_2235).
* dUMP => dUDP. ATP + dUMP <=> ADP + dUDP (R02098, EC 2.7.4.9). Catalysed by dTMP kinase: tmk.
* dUMP => Deoxyuridine. dUMP + H2O <=> Deoxyuridine + Orthophosphate (R02102, EC 3.1.3.5). Catalysed by 5'-nucleotidase: MPLG2_2949; 5'-nucleotidase: hdpA.
* Deoxyuridine => dUMP. ATP + Deoxyuridine <=> ADP + dUMP (R02099, EC 2.7.1.21). Catalysed by thymidine kinase: tdk (MPLG2_1569).
* dCMP => Deoxycytidine. dCMP + H2O <=> Deoxycytidine + Orthophosphate (R01664, EC 3.1.3.5). Catalysed by 5'-nucleotidase: MPLG2_2949; 5'-nucleotidase: hdpA.
* dCMP <=> dCDP. ATP + dCMP <=> ADP + dCDP (R01665, EC 2.7.4.25). Catalysed by CMP/dCMP kinase: cmk.
* Deoxycytidine => Deoxyuridine. Deoxycytidine + H2O <=> Deoxyuridine + Ammonia (R02485, EC 3.5.4.5). Catalysed by cytidine deaminase: cdd.
* dCTP => dUTP. dCTP + H2O <=> dUTP + Ammonia (R02325, EC 3.5.4.13). Catalysed by dCTP deaminase: dcd (MPLG2_3617).
* dTMP => Thymidine. dTMP + H2O <=> Thymidine + Orthophosphate (R01569, EC 3.1.3.5). Catalysed by 5'-nucleotidase: MPLG2_2949; 5'-nucleotidase: hdpA.
* Thymidine => dTMP. ATP + Thymidine <=> ADP + dTMP (R01567, EC 2.7.1.21). Catalysed by thymidine kinase: tdk.
* Thymidine <=> Thymine. Thymidine + Orthophosphate <=> Thymine + 2-Deoxy-D-ribose 1-phosphate (R01570, EC 2.4.2.4). Catalysed by thymidine phosphorylase: deoA (MPLG2_1687).
* dTTP => dTMP. dTTP + H2O <=> dTMP + Diphosphate (R11323, EC 3.6.1.-). Catalysed by nucleoside triphosphate pyrophosphatase: MPLG2_2199.
* Inosine => Hypoxanthine. Inosine + H2O <=> Hypoxanthine + D-Ribose (R01770, EC 3.2.2.1). Catalysed by purine nucleosidase: rihA (MPLG2_0284).
* Adenosine => Adenine. Adenosine + H2O <=> Adenine + D-Ribose (R01245, EC 3.2.2.1). Catalysed by purine nucleosidase: rihA.
* Adenosine <=> Adenine. Adenosine + Orthophosphate <=> Adenine + alpha-D-Ribose 1-phosphate (R01561, EC 2.4.2.1). Catalysed by purine-nucleoside phosphorylase: punA; purine-nucleoside/S-methyl-5'-thioadenosine phosphorylase / adenosine deaminase: MPLG2_2095.
* Xanthine => Xanthosine 5'-phosphate. Xanthosine 5'-phosphate + Diphosphate <=> Xanthine + 5-Phospho-alpha-D-ribose 1-diphosphate (R02142, EC 2.4.2.8). Catalysed by hypoxanthine phosphoribosyltransferase: hprT.
* Xanthosine 5'-phosphate => Xanthosine. Xanthosine 5'-phosphate + H2O <=> Xanthosine + Orthophosphate (R02719, EC 3.1.3.5). Catalysed by 5'-nucleotidase: MPLG2_2949; 5'-nucleotidase: hdpA.
* Xanthosine => Xanthine. Xanthosine + H2O <=> Xanthine + D-Ribose (R02143, EC 3.2.2.1). Catalysed by purine nucleosidase: rihA.
* Xanthosine <=> Xanthine. Xanthosine + Orthophosphate <=> Xanthine + alpha-D-Ribose 1-phosphate (R02297, EC 2.4.2.1). Catalysed by purine-nucleoside phosphorylase: punA.
* UTP => UMP. UTP + H2O <=> UMP + Diphosphate (R00662, EC 3.6.1.-). Catalysed by nucleoside triphosphate pyrophosphatase: MPLG2_2199.
* CTP => CMP. CTP + H2O <=> CMP + Diphosphate (R00515, EC 3.6.1.-). Catalysed by nucleoside triphosphate pyrophosphatase: MPLG2_2199.
* Guanosine => Guanine. Guanosine + H2O <=> Guanine + D-Ribose (R01677, EC 3.2.2.1). Catalysed by purine nucleosidase: rihA.
* XTP => Xanthosine 5'-phosphate. XTP + H2O <=> Xanthosine 5'-phosphate + Diphosphate (R02720, EC 3.6.1.66). Catalysed by XTP/dITP diphosphohydrolase: MPLG2_0439.
* dIDP <=> dITP. ATP + dIDP <=> ADP + dITP (R03530, EC 2.7.4.6). Catalysed by nucleoside-diphosphate kinase: ndk.
* dITP => 2'-Deoxyinosine 5'-phosphate. dITP + H2O <=> 2'-Deoxyinosine 5'-phosphate + Diphosphate (R03531, EC 3.6.1.66). Catalysed by XTP/dITP diphosphohydrolase: MPLG2_0439.
* 2'-Deoxyinosine 5'-phosphate => Deoxyinosine. 2'-Deoxyinosine 5'-phosphate + H2O <=> Deoxyinosine + Orthophosphate (R12958, EC 3.1.3.5). Catalysed by 5'-nucleotidase: MPLG2_2949; 5'-nucleotidase: hdpA.
* Deoxyinosine <=> Hypoxanthine. Deoxyinosine + Orthophosphate <=> Hypoxanthine + 2-Deoxy-D-ribose 1-phosphate (R02748, EC 2.4.2.1). Catalysed by purine-nucleoside phosphorylase: punA.
* IDP <=> ITP. ATP + IDP <=> ADP + ITP (R00722, EC 2.7.4.6). Catalysed by nucleoside-diphosphate kinase: ndk.
* dAMP <=> dADP. ATP + dAMP <=> ADP + dADP (R01547, EC 2.7.4.3). Catalysed by adenylate kinase: adk.
* dAMP => Deoxyadenosine. dAMP + H2O <=> Deoxyadenosine + Orthophosphate (R02088, EC 3.1.3.5). Catalysed by 5'-nucleotidase: MPLG2_2949; 5'-nucleotidase: hdpA.
* Deoxyadenosine => Deoxyinosine. Deoxyadenosine + H2O <=> Deoxyinosine + Ammonia (R02556, EC 3.5.4.4). Catalysed by adenosine deaminase: MPLG2_3397.
* Deoxyadenosine <=> Adenine. Deoxyadenosine + Orthophosphate <=> Adenine + 2-Deoxy-D-ribose 1-phosphate (R02557, EC 2.4.2.1). Catalysed by purine-nucleoside phosphorylase: punA.

This pathway is Nucleotide metabolism - Micropruina glycogenica.
KEGG pathway mgg01232
Class: Pathway map

## Modules complete in this genome
* Adenine ribonucleotide biosynthesis, IMP => ADP,ATP (M00049)
* Guanine ribonucleotide biosynthesis, IMP => GDP,GTP (M00050)
* Pyrimidine ribonucleotide biosynthesis, UMP => UDP/UTP,CDP/CTP (M00052)
* Deoxyribonucleotide biosynthesis, ADP/GDP/CDP/UDP => dATP/dGTP/dCTP/dUTP (M00053)
* Pyrimidine deoxyribonucleotide biosynthesis, UDP => dTTP (M00938)
